Glutathione metabolism in Campylobacter jejuni subsp jejuni 87330
Subsystem of AGORA2 Campylobacter jejuni subsp jejuni 87330, a genome-scale metabolic model of Campylobacter jejuni subsp jejuni 87330, version 2.01. It holds 5 reactions and 4 genes.

reaction | equation | compartment | EC | gene rule | PMID
Alanyl Aminopeptidase (Cys-Gly) | L-cysteinylglycine + H2O → L-cysteine + Glycine | cytosol | 3.4.11.1, 3.4.11.2, 3.4.11.23, 3.4.13.-, 3.4.13.18 | CJE33_RS01415 or CJE33_RS00265 or CJE33_RS06975 | -
Gamma-Glutamylcysteine Synthetase | ATP + L-cysteine + L-glutamate → ADP + gamma-L-Glutamyl-L-cysteine + H+ + phosphate | cytosol | 6.3.2.2 | - | -
Glutathione Synthetase | ATP + gamma-L-Glutamyl-L-cysteine + Glycine → ADP + Reduced glutathione + H+ + phosphate | cytosol | 6.3.2.3 | - | -
Gamma-glutamyltransferase | L-cysteinylglycine + L-glutamate → Reduced glutathione + H2O | cytosol | 2.3.2.2 | - | -
trypanothione:hydroperoxide oxidoreductase | N1,N8-Bis(glutathionyl)spermidine + Hydroperoxide ⇌ H2O + ROH + Trypanothione disulfide | cytosol | - | WP_002854561.1 | -

Genes: CJE33_RS01415, CJE33_RS00265, CJE33_RS06975, WP_002854561.1